One subsystem of EMBL GEMs Anaerosporobacter mobilis DSM 15930, a genome-scale metabolic model of Anaerosporobacter mobilis DSM 15930: 3 reactions and 2 genes.
The model file names no subsystems; reactions are grouped by the subsystem or pathway that their identifiers have in BiGG, VMH, KEGG or MetaCyc, so a group may be only a fragment of its pathway.

- ATP + CoA + Hexadecanoate (n-C16:0) -> AMP + Palmitoyl-CoA (n-C16:0CoA) + Diphosphate in the cytosol. Fatty acid  CoA ligase  hexadecanoate (EC 6.2.1.3), encoded by WP_073286035.1 or WP_073288523.1.
- ATP + CoA + Hexadecenoate (n-C16:1) -> AMP + Hexadecenoyl-CoA (n-C16:1CoA) + Diphosphate in the cytosol. Fatty acid  CoA ligase  hexadecenoate, encoded by WP_073286035.1 or WP_073288523.1.
- ATP + CoA + Octadecenoate (n-C18:1) -> AMP + Octadecenoyl-CoA (n-C18:1CoA) + Diphosphate in the cytosol. Fatty acid  CoA ligase  octadecenoate, encoded by WP_073286035.1 or WP_073288523.1.

Subsystem: Fatty acid activation